One subsystem of Lactobacillus acetotolerans strain UBA4946 (Tjmoutinho/Lactobacillus), a genome-scale metabolic model of Lactobacillus acetotolerans: 27 reactions and 18 genes.
The model file names no subsystems; reactions are grouped by the subsystem or pathway that their identifiers have in BiGG, VMH, KEGG or MetaCyc, so a group may be only a fragment of its pathway.

- H2O + ATP → ADP + Phosphate + H+ in the cytosol. ATP phosphohydrolase (protein-secreting) (EC 3.6.1.15, 3.6.1.3, 3.6.1.5), encoded by 1600_._15_._peg_._509.
- H2O + Guanosine 3',5'-bis(diphosphate) → PPi + GDP in the cytosol. guanosine-3',5'-bis(diphosphate) 3'-diphosphohydrolase (EC 3.1.7.2), encoded by 1600_._15_._peg_._714 or 1600_._15_._peg_._730.
- NADPH + 2 H+ + GMP → NADP + NH3 + IMP in the cytosol. inosine-5'-phosphate:NADP+ oxidoreductase (aminating) (EC 1.6.6.8, 1.7.1.7), encoded by 1600_._15_._peg_._286.
- GTP + L-Aspartate + IMP → Phosphate + GDP + 2 H+ + Adenylosuccinate in the cytosol. IMP:L-aspartate ligase (GDP-forming) (EC 6.3.4.4), encoded by 1600_._15_._peg_._285.
- Adenylosuccinate ⇌ AMP + Fumarate in the cytosol. N6-(1,2-dicarboxyethyl)AMP AMP-lyase (fumarate-forming) (EC 4.3.2.2), encoded by 1600_._15_._peg_._284 or 1600_._15_._peg_._284.
- SAICAR ⇌ H+ + Fumarate + AICAR in the cytosol. 1-(5'-Phosphoribosyl)-5-amino-4-(N-succinocarboxamide)-imidazole AMP-lyase (EC 4.3.2.2), encoded by 1600_._15_._peg_._284 or 1600_._15_._peg_._284.
- H2O + NAD + IMP ⇌ NADH + H+ + XMP in the cytosol. IMP:NAD+ oxidoreductase (EC 1.1.1.205), encoded by 1600_._15_._peg_._409.
- ATP + AMP + H+ ⇌ 2 ADP in the cytosol. ATP:AMP phosphotransferase (EC 2.7.4.3), encoded by 1600_._15_._peg_._1129.
- ATP + Deoxyguanosine ⇌ ADP + H+ + dGMP in the cytosol. ATP:deoxyguanosine 5'-phosphotransferase (EC 2.7.1.113), encoded by ((1600_._15_._peg_._1206 or 1600_._15_._peg_._1207) and (1600_._15_._peg_._1206 or 1600_._15_._peg_._1207)) or (1600_._15_._peg_._1206 or 1600_._15_._peg_._1207).
- ATP + H+ + dGMP ⇌ ADP + dGDP in the cytosol. ATP:(d)GMP phosphotransferase (EC 2.7.4.12, 2.7.4.8), encoded by 1600_._15_._peg_._674 or 1600_._15_._peg_._674.
- H2O + Adenosine ⇌ D-Ribose + Adenine in the cytosol. Adenosine ribohydrolase (EC 3.2.2.1, 3.2.2.7, 3.2.2.8), encoded by 1600_._15_._peg_._1190.
- H2O + Xanthosine ⇌ D-Ribose + XAN in the cytosol. Xanthosine ribohydrolase (EC 3.2.2.1, 3.2.2.8), encoded by 1600_._15_._peg_._1190.
- H2O + Inosine ⇌ D-Ribose + HYXN in the cytosol. Inosine ribohydrolase (EC 3.2.2.1, 3.2.2.2, 3.2.2.8), encoded by 1600_._15_._peg_._1190.
- H2O + Guanosine ⇌ D-Ribose + Guanine in the cytosol. Guanosine ribohydrolase (EC 3.2.2.1, 3.2.2.8), encoded by 1600_._15_._peg_._1190.
- PRPP + Adenine → PPi + AMP + H+ in the cytosol. AMP:diphosphate phospho-D-ribosyltransferase (EC 2.4.2.7, 2.4.2.8), encoded by 1600_._15_._peg_._889.
- H2O + ADPribose → AMP + 2 H+ + ribose-5-phosphate in the cytosol. ADPribose ribophosphohydrolase (EC 3.6.1.-, 3.6.1.13, 3.6.1.21), encoded by 1600_._15_._peg_._280.
- ATP + Deoxyadenosine ⇌ ADP + H+ + dAMP in the cytosol. ATP:deoxyadenosine 5'-phosphotransferase (EC 2.7.1.76), encoded by (1600_._15_._peg_._1206 or 1600_._15_._peg_._1207) and (1600_._15_._peg_._1206 or 1600_._15_._peg_._1207).
- ATP + H+ + dAMP ⇌ ADP + dADP in the cytosol. ATP:dAMP phosphotransferase (EC 2.7.4.11, 2.7.4.3), encoded by 1600_._15_._peg_._1129.
- ATP + GTP ⇌ AMP + 2 H+ + Guanosine 5'-triphosphate,3'-diphosphate in the cytosol. ATP:GTP 3'-diphosphotransferase (EC 2.7.6.5), encoded by 1600_._15_._peg_._714 or 1600_._15_._peg_._730.
- ATP → PPi + H+ + cAMP in the cytosol. ATP diphosphate-lyase (cyclizing; 3',5'-cyclic-AMP-forming) (EC 4.6.1.1), encoded by 1600_._15_._peg_._1162 or 1600_._15_._peg_._1162.
- H2O + 2',3'-Cyclic AMP → H+ + 3'-AMP in the cytosol. 2',3'-Cyclic AMP 3'-nucleotidohydrolase (EC 3.1.4.16), encoded by 1600_._15_._peg_._213.
- H2O + 2',3'-Cyclic GMP → H+ + Gp in the cytosol. 2',3'-Cyclic GMP 3'-nucleotidohydrolase (EC 3.1.4.16), encoded by 1600_._15_._peg_._213.
- ATP + Adenosine ⇌ ADP + AMP + H+ in the cytosol. ATP:adenosine 5'-phosphotransferase (EC 2.7.1.20, 2.7.1.74), encoded by 1600_._15_._peg_._293.
- H2O + 5-Hydroxyisourate → H+ + 5-Hydroxy-2-oxo-4-ureido-2,5-dihydro-1H-imidazole-5-carboxylate in the cytosol. 5-Hydroxyisourate amidohydrolase (EC 3.5.2.17), encoded by 1600_._15_._peg_._1340.
- 5-Hydroxy-2-oxo-4-ureido-2,5-dihydro-1H-imidazole-5-carboxylate → CO2 + (R)-Allantoin in the cytosol. rxn04457, no gene assigned.
- ATP + H+ + GMP ⇌ ADP + GDP in the cytosol. ATP:GMP phosphotransferase (EC 2.7.4.8), encoded by 1600_._15_._peg_._674 or 1600_._15_._peg_._674.
- Deoxyguanosine + Triphosphate → H2O + dGTP in the cytosol. dGTP triphosphohydrolase (EC 3.1.5.1), no gene assigned.

Subsystem: Purine metabolism